Organism: Mus musculus
Category: Metabolite Pathway / Metabolic
Propagated by homology from SMP0033948

Reactions and transport:
1. NADH + Dihydroxyacetone phosphate + Hydrogen Ion => NAD + Glycerol 3-phosphate; catalysed by Glycerol-3-phosphate dehydrogenase [NAD(+)], cytoplasmic (Gpd1)
2. Eicosanoyl-CoA + Glycerol 3-phosphate => Coenzyme A + LPA(20:0/0:0); catalysed by Glycerol-3-phosphate acyltransferase 1, mitochondrial (Gpam)
3. Transport: LPA(20:0/0:0) [Mitochondrial Outer Membrane] => LPA(20:0/0:0) [Endoplasmic Reticulum Membrane]
4. Anteisotridecanoyl-CoA + LPA(20:0/0:0) => Coenzyme A + PA(20:0/a-13:0); catalysed by 1-acyl-sn-glycerol-3-phosphate acyltransferase beta (Agpat2)
5. PA(20:0/a-13:0) + Water => Phosphate + DG(20:0/a-13:0/0:0); catalysed by Phosphatidate phosphatase LPIN1 (Lpin1)
6. Isooctadecanoyl-CoA + DG(20:0/a-13:0/0:0) => TG(20:0/a-13:0/i-18:0) + Coenzyme A; catalysed by Diacylglycerol O-acyltransferase 1 (Dgat1)

Linked pathways:
Glycolysis via Dihydroxyacetone phosphate

Proteins:
Diacylglycerol O-acyltransferase 1 (Dgat1, Q9Z2A7); Glycerol-3-phosphate acyltransferase 1, mitochondrial (Gpam, Q61586); Phosphatidate phosphatase LPIN1 (Lpin1, Q91ZP3); 1-acyl-sn-glycerol-3-phosphate acyltransferase beta (Agpat2, Q8K3K7); Glycerol-3-phosphate dehydrogenase [NAD(+)], cytoplasmic (Gpd1, P13707)

Metabolites:
Anteisotridecanoyl-CoA; Coenzyme A; DG(20:0/a-13:0/0:0); Dihydroxyacetone phosphate; Eicosanoyl-CoA; Glycerol 3-phosphate; Hydrogen Ion; Isooctadecanoyl-CoA; LPA(20:0/0:0); NAD; NADH; PA(20:0/a-13:0); Phosphate; TG(20:0/a-13:0/i-18:0); Water

Description:
A triglyceride (TG, triacylglycerol, TAG, or triacylglyceride) is an ester derived from glycerol and three fatty acids. Triglycerides are the main constituents of body fat in humans and other animals, as well as vegetable fat. They are also present in the blood to enable the bidirectional transference of adipose fat and blood glucose from the liver, and are a major component of human skin oils (Wikipedia). De novo biosynthesis of triglycerides is also known as the phosphatidic acid pathway, and it is mainly associated with the liver and adipose tissue. All membrane-localized enzymes are coloured dark green in the image. First, dihydroxyacetone phosphate (or glycerone phosphate) from glycolysis is used by the cytosolic enzyme glycerol-3-phosphate dehydrogenase [NAD(+)] to synthesize sn-glycerol 3-phosphate. Second, the mitochondrial outer membrane enzyme glycerol-3-phosphate acyltransferase esterifies an acyl-group to the sn-1 position of sn-glycerol 3-phosphate to form 1-acyl-sn-glycerol 3-phosphate (lysophosphatidic acid or LPA). The next three steps are localized to the endoplasmic reticulum membrane. The enzyme 1-acyl-sn-glycerol-3-phosphate acyltransferase converts LPA into phosphatidic acid (1,2-diacyl-sn-glycerol 3-phosphate) by esterifying an acyl-group to the sn-2 position of the glycerol backbone. Next, magnesium-dependent phosphatidate phosphatase catalyzes the conversion of phosphatidic acid into diacylglycerol. Last, the enzyme diacylglycerol O-acyltransferase synthesizes triacylglycerol from diacylglycerol and a fatty acyl-CoA.

References:
PMID 8944226, PMID 3027100, PMID 3755721, PMID 3015943, PMID 11792863, PMID 11138012, PMID 16141072

Pathway: De Novo Triacylglycerol Biosynthesis TG(20:0/a-13:0/i-18:0) (SMP0101982, PW103022)